Path2Models BMID000000140242: Porphyrin and chlorophyll metabolism
Organism: Treponema primitia (strain ATCC BAA-887 / DSM 12427 / ZAS-2)
40 reactions and 52 genes.
The model assigns no subsystems; reactions are grouped by the KEGG pathway of their KEGG reaction, so a group may be only a fragment of its pathway. Arrows are two-way because the pipeline did not curate directions.

- 4 H(+) + uroporphyrinogen I ⇌ 4 CO(2) + coproporphyrinogen I in the intracellular. Uroporphyrinogen I carboxy-lyase (EC 4.1.1.37), encoded by TREPR_0475 or TREPR_0756 or TREPR_1312 or TREPR_2998 or TREPR_3020 or MetaCyc_GH5L_3227_MONOMER or MetaCyc_GH5L_3495_MONOMER.
- 2 CO(2) + 2 5'-deoxyadenosine + protoporphyrinogen(2-) + 2 L-methionine zwitterion ⇌ 2 S-adenosyl-L-methionine + coproporphyrinogen III(4-) in the intracellular. coproporphyrinogen-III:S-adenosyl-L-methionine oxidoreductase(decarboxylating) (EC 1.3.99.22), encoded by TREPR_2485 or MetaCyc_GH5L_1596_MONOMER.
- H(+) + 2 S-adenosyl-L-homocysteine + dihydrosirohydrochlorin ⇌ 2 S-adenosyl-L-methionine + uroporphyrinogen III(8-) in the intracellular. S-adenosyl-L-methionine:uroporphyrin-III C-methyltransferase (EC 2.1.1.107), encoded by TREPR_0261.
- S-adenosyl-L-homocysteine + cobalt-precorrin 4 ⇌ S-adenosyl-L-methionine + cobalt-precorrin 3 in the intracellular. R05809 (EC 2.1.1.131), encoded by TREPR_0523.
- H(+) + S-adenosyl-L-homocysteine + cobalt-precorrin 5 ⇌ S-adenosyl-L-methionine + cobalt-precorrin 4 in the intracellular. cobalt-precorrin-4 methyltransferase (EC 2.1.1.133), encoded by TREPR_0521.
- 2 H(+) + precorrin-4(8-) + S-adenosyl-L-homocysteine ⇌ precorrin-3B(7-) + S-adenosyl-L-methionine in the intracellular. S-adenosyl-L-methionine:precorrin-3B C17-methyltransferase (EC 2.1.1.131), encoded by TREPR_0523.
- H(+) + precorrin-5(8-) + S-adenosyl-L-homocysteine ⇌ precorrin-4(8-) + S-adenosyl-L-methionine in the intracellular. S-adenosyl-L-methionine:precorrin-4 C11 methyltransferase (EC 2.1.1.133), encoded by TREPR_0521 or MetaCyc_GH5L_3452_MONOMER.
- 2 H(+) + CO(2) + precorrin-8X(7-) + 2 S-adenosyl-L-homocysteine ⇌ 2 S-adenosyl-L-methionine + precorrin-6B in the intracellular. S-Adenosyl-L-methionine:1-precorrin-6Y C5,15-methyltransferase (C-12-decarboxylating) (EC 2.1.1.132), encoded by TREPR_0525 or MetaCyc_GH5L_3448_MONOMER.
- 2 H(+) + S-adenosyl-L-homocysteine + cobalt-precorrin-6A ⇌ S-adenosyl-L-methionine + Cobalt-precorrin 5B in the intracellular. S-adenosyl-L-methionine:cobalt-precorrin-5B (C1)-methyltransferase (EC 2.1.1.195), encoded by TREPR_0520.
- H(+) + acetaldehyde + Cobalt-precorrin 5B ⇌ 2 H(+) + H2O + cobalt-precorrin 5 in the intracellular. cobalt-precorrin 5A acylhydrolase (EC 3.7.1.12), encoded by TREPR_0522.
- 4 H(+) + uroporphyrinogen III(8-) ⇌ 4 CO(2) + coproporphyrinogen III(4-) in the intracellular. Uroporphyrinogen-III carboxy-lyase (EC 4.1.1.37), encoded by TREPR_0475 or TREPR_0756 or TREPR_1312 or TREPR_2998 or TREPR_3020 or MetaCyc_GH5L_3227_MONOMER or MetaCyc_GH5L_3495_MONOMER.
- H(+) + O-phosphonato-L-threonine(2-) ⇌ CO(2) + (R)-1-ammoniopropan-2-yl phosphate(1-) in the intracellular. L-threonine-O-3-phosphate carboxy-lyase (EC 4.1.1.81), encoded by TREPR_0528 or MetaCyc_GH5L_3445_MONOMER.
- H(+) + ADP + adenosylcobinamide phosphate(1-) + phosphate ⇌ (R)-1-ammoniopropan-2-yl phosphate(1-) + ATP + adenosylcobyrate in the intracellular. adenosylcobyric acid:(R)-1-aminopropan-2-yl phosphate ligase (EC 6.3.1.10), encoded by TREPR_0527 or MetaCyc_GH5L_3446_MONOMER.
- 4 H(+) + 4 ADP + adenosylcobyrate + 4 L-glutamate + 4 phosphate ⇌ adenosylcob(III)yrinate a,c-diamide + 4 H2O + 4 ATP + 4 L-glutamine zwitterion in the intracellular. R05225 (EC 6.3.5.10), encoded by TREPR_0529 or TREPR_0534 or MetaCyc_GH5L_3439_MONOMER or MetaCyc_GH5L_3444_MONOMER.
- H(+) + ATP + Cob(I)yrinate a,c diamide ⇌ adenosylcob(III)yrinate a,c-diamide + triphosphate(4-) in the intracellular. ATP:cob(I)yrinic acid-a,c-diamide Cobeta-adenosyltransferase (EC 2.5.1.17), encoded by TREPR_0530.
- H(+) + cob(I)inamide + ATP ⇌ triphosphate(4-) + adenosylcobinamide in the intracellular. ATP:cobinamide Cobeta-adenosyltransferase (EC 2.5.1.17), encoded by TREPR_0530 or MetaCyc_GH5L_2644_MONOMER or MetaCyc_GH5L_3443_MONOMER.
- H(+) + ADP + adenosylcobinamide phosphate(1-) ⇌ ATP + adenosylcobinamide in the intracellular. R05221 (EC 2.7.1.156), encoded by TREPR_0543.
- H(+) + GTP + adenosylcobinamide ⇌ H(+) + GDP(2-) + adenosylcobinamide phosphate(1-) in the intracellular. R06558 (EC 2.7.1.156), encoded by TREPR_0543.
- H(+) + GTP + adenosylcobinamide phosphate(1-) ⇌ diphosphate(3-) + adenosylcobinamide-GDP in the intracellular. R05222 (EC 2.7.7.62), encoded by TREPR_0543 or MetaCyc_GH5L_3431_MONOMER.
- H(+) + GMP(3-) + adenosylcobalamin ⇌ adenosylcobinamide-GDP + alpha-ribazole in the intracellular. R05223 (EC 2.7.8.26), encoded by TREPR_0546 or MetaCyc_GH5L_3428_MONOMER.
- alpha-ribazole + phosphate ⇌ alpha-ribazole 5'-phosphate(2-) + H2O in the intracellular. R04594 (EC 3.1.3.73), no gene assigned.
- H(+) + alpha-ribazole 5'-phosphate(2-) + nicotinate ⇌ 5,6-dimethylbenzimidazole + nicotinate beta-D-ribonucleotide in the intracellular. Nicotinate-nucleotide:dimethylbenzimidazole phospho-D-ribosyltransferase (EC 2.4.2.21), encoded by TREPR_0545 or MetaCyc_GH5L_3429_MONOMER.
- ATP + L-glutamate + tRNA(Glu) ⇌ diphosphate(3-) + AMP + L-glutamyl-tRNA(Glu) in the intracellular. L-glutamate:tRNA(Glu) ligase (AMP-forming) (EC 6.1.1.17, 6.1.1.24), encoded by TREPR_2817 or MetaCyc_GH5L_1275_MONOMER.
- H(+) + adenosylcobinamide + ADP + phosphate ⇌ (2R)-2-hydroxypropylammonium + ATP + adenosylcobyrate in the intracellular. adenosylcobyric acid:(R)-1-aminopropan-2-ol ligase (ADP-forming) (EC 6.3.1.10), encoded by TREPR_0527.
- H2O + adenosylcobinamide ⇌ (2R)-2-hydroxypropylammonium + adenosylcobyrate in the intracellular. adenosylcobinamide amidohydrolase (EC 3.5.1.90), encoded by TREPR_0527.
- H(+) + ATP + cob(I)alamin ⇌ triphosphate(4-) + adenosylcobalamin in the intracellular. ATP:cob(I)alamin Co-beta-adenosyltransferase (EC 2.5.1.17), encoded by MetaCyc_GH5L_2644_MONOMER or MetaCyc_GH5L_3443_MONOMER.
- 2 H2O + 2 ATP + 2 L-glutamine zwitterion + hydrogenobyrinate ⇌ 2 H(+) + 2 ADP + 2 L-glutamate + 2 phosphate + hydrogenobyrinate a,c-diamide in the intracellular. R05224 (EC 6.3.5.9), encoded by TREPR_0526 or TREPR_3603 or MetaCyc_GH5L_530_MONOMER or MetaCyc_GH5L_975_MONOMER or MetaCyc_GH5L_3447_MONOMER.
- 2 H(+) + 2 ADP + 2 L-glutamate + 2 phosphate + cob(II)yrinic acid a,c diamide(4-) ⇌ cob(II)yrinate(6-) + 2 H2O + 2 ATP + 2 L-glutamine zwitterion in the intracellular. cobyrinate:L-glutamine amido-ligase (ADP-forming) (EC 6.3.5.11), encoded by TREPR_0526 or TREPR_3603.
- cob(II)yrinate(6-) ⇌ cobalt-precorrin-8X in the intracellular. R05814 (EC 5.4.1.2), encoded by TREPR_0531.
- H2O + ATP + Co(2+) + hydrogenobyrinate a,c-diamide ⇌ 3 H(+) + ADP + phosphate + cob(II)yrinic acid a,c diamide(4-) in the intracellular. hydrogenobyrinic-acid-a,c-diamide:cobalt cobalt-ligase (ADP-forming) (EC 6.6.1.2), encoded by TREPR_0808 or TREPR_0809 or MetaCyc_GH5L_3179_MONOMER.
- 2 H(+) + dioxygen + coproporphyrinogen III(4-) ⇌ 2 CO(2) + 2 H2O + protoporphyrinogen(2-) in the intracellular. Coproporphyrinogen:oxygen oxidoreductase(decarboxylating) (EC 1.3.3.3), encoded by TREPR_2485.
- 3 hydrogen peroxide + Protoporphyrin ⇌ protoporphyrinogen(2-) + 3 dioxygen in the intracellular. protoporphyrinogen-IX:oxygen oxidoreductase (EC 1.3.3.4), no gene assigned.
- H2O + uroporphyrinogen III(8-) ⇌ preuroporphyrinogen(8-) in the intracellular. Hydroxymethylbilane hydro-lyase(cyclizing) (EC 4.2.1.75), encoded by TREPR_0261.
- H2O + 4 porphobilinogen(1-) ⇌ 4 NH4(+) + preuroporphyrinogen(8-) in the intracellular. porphobilinogen:(4-[2-carboxyethyl]-3-[carboxymethyl]pyrrol-2-yl)methyltransferase (hydrolysing) (EC 2.5.1.61, 4.2.1.24, 4.3.1.8), encoded by TREPR_0260.
- H(+) + 2 H2O + porphobilinogen(1-) ⇌ 2 5-aminolevulinate in the intracellular. 5-aminolevulinate hydro-lyase (adding 5-aminolevulinate and cyclizing; porphobilinogen-forming) (EC 4.2.1.24), encoded by TREPR_0262 or MetaCyc_GH5L_15_MONOMER.
- H(+) + 2 H(+) + siroheme ⇌ Fe(2+) + sirohydrochlorin in the intracellular. S-Adenosyl-L-methionine:uroporphyrin-III C-methyltransferase (EC 4.99.1.4), encoded by TREPR_0259.
- 2 H(+) + heme b ⇌ Fe(2+) + Protoporphyrin in the intracellular. protoheme ferro-lyase (protoporphyrin-forming) (EC 4.99.1.1), no gene assigned.
- H(+) + NADH(2-) + sirohydrochlorin ⇌ NAD(+) + dihydrosirohydrochlorin in the intracellular. S-Adenosyl-L-methionine:uroporphyrin-III C-methyltransferase (EC 1.3.1.76, 2.1.1.107), encoded by TREPR_0259.
- H(+) + cobalt-sirohydrochlorin ⇌ Co(2+) + sirohydrochlorin in the intracellular. sirohydrochlorin cobalt-lyase (EC 4.99.1.3), encoded by TREPR_0516 or MetaCyc_GH5L_3456_MONOMER.
- H(+) + precorrin-8X(7-) ⇌ hydrogenobyrinate in the intracellular. Precorrin 8X 11,12-methylmutase (EC 5.4.1.2), encoded by TREPR_0531 or MetaCyc_GH5L_3442_MONOMER.

Genes: TREPR_2485, MetaCyc_GH5L_1596_MONOMER, TREPR_0475, TREPR_0756, TREPR_1312, TREPR_2998, TREPR_3020, MetaCyc_GH5L_3227_MONOMER, MetaCyc_GH5L_3495_MONOMER, TREPR_0261, TREPR_0260, TREPR_0262, MetaCyc_GH5L_15_MONOMER, TREPR_2817, MetaCyc_GH5L_1275_MONOMER, TREPR_0259, TREPR_0516, MetaCyc_GH5L_3456_MONOMER, TREPR_0523, TREPR_0521, MetaCyc_GH5L_3452_MONOMER, TREPR_0531, MetaCyc_GH5L_3442_MONOMER, TREPR_0526, TREPR_3603, MetaCyc_GH5L_530_MONOMER, MetaCyc_GH5L_975_MONOMER, MetaCyc_GH5L_3447_MONOMER, TREPR_0808, TREPR_0809, MetaCyc_GH5L_3179_MONOMER, TREPR_0530, TREPR_0529, TREPR_0534, MetaCyc_GH5L_3439_MONOMER, MetaCyc_GH5L_3444_MONOMER, MetaCyc_GH5L_2644_MONOMER, MetaCyc_GH5L_3443_MONOMER, TREPR_0543, MetaCyc_GH5L_3431_MONOMER, TREPR_0528, MetaCyc_GH5L_3445_MONOMER, TREPR_0546, MetaCyc_GH5L_3428_MONOMER, TREPR_0545, MetaCyc_GH5L_3429_MONOMER, TREPR_0527, MetaCyc_GH5L_3446_MONOMER, TREPR_0525, MetaCyc_GH5L_3448_MONOMER, TREPR_0522, TREPR_0520